Fructose and mannose metabolism in Lactiplantibacillus plantarum WCFS1
Subsystem of Lactobacillus_SEED_model (zimmmermann-kogadeeva-group/GEMsembler), a genome-scale metabolic model of Lactiplantibacillus plantarum WCFS1. It holds 9 reactions and 13 genes.
The model file names no subsystems; reactions are grouped by the subsystem or pathway that their identifiers have in BiGG, VMH, KEGG or MetaCyc, so a group may be only a fragment of its pathway.

reaction | equation | compartment | EC | gene rule | PMID
rxn03886_c0: D-sorbitol-6-phosphate:NAD 2-oxidoreductase | NAD + Sorbitol 6-phosphate ⇌ NADH + H+ + D-fructose-6-phosphate | cytosol_0 | 1.1.1.140 | (lp_3657 or lp_3623) or (lp_3657 or lp_3623) | -
rxn02262_c0: ATP:6-deoxy-L-galactose 1-phosphotransferase | ATP + L-Fucose ⇌ ADP + H+ + L-Fucose 1-phosphate | cytosol_0 | 2.7.1.52 | lp_2096 | -
rxn00627_c0: ATP:D-fructose 1-phosphotransferase | ATP + D-Fructose ⇌ ADP + H+ + D-fructose-1-phosphate | cytosol_0 | 2.7.1.3 | lp_0913 | -
rxn01492_c0: ATP:D-fructose-1-phosphate 6-phosphotransferase | ATP + D-fructose-1-phosphate ⇌ ADP + H+ + D-fructose-1,6-bisphosphate | cytosol_0 | 2.7.1.56 | (lp_2096 and unknown gene) or lp_3482 | -
rxn01870_c0: D-Fructose 1-phosphate D-glyceraldehyde-3-phosphate-lyase | D-fructose-1-phosphate ⇌ Glycerone-phosphate + D-Glyceraldehyde | cytosol_0 | 4.1.2.13 | lp_0330 | -
rxn01621_c0: L-Rhamnulose-1-phosphate lactaldehyde-lyase | L-Rhamnulose 1-phosphate ⇌ Glycerone-phosphate + L-Lactaldehyde | cytosol_0 | 4.1.2.19 | lp_3592 or (lp_2659 or lp_3551) | -
rxn00780_c0: ATP:D-glyceraldehyde 3-phosphotransferase | ATP + D-Glyceraldehyde ⇌ ADP + H+ + Glyceraldehyde3-phosphate | cytosol_0 | 2.7.1.28 | lp_2272 or lp_3266 | -
rxn01761_c0: L-Rhamnose ketol-isomerase | L-Rhamnose ⇌ L-Rhamnulose | cytosol_0 | 5.3.1.14 | lp_3593 or lp_3593 | -
rxn02161_c0: ATP:L-rhamnulose 1-phosphotransferase | ATP + L-Rhamnulose ⇌ ADP + H+ + L-Rhamnulose 1-phosphate | cytosol_0 | 2.7.1.5 | lp_3595 | -